# Oxidative phosphorylation - Chlamydia trachomatis Ia/SotonIa1
KEGG pathway ctrh00190
Organism: Chlamydia trachomatis Ia/SotonIa1 (Prokaryotes > Bacteria > Chlamydiota > Chlamydia)
Derived from the reference map by orthology, which does not show that the pathway is active here.
Class: Metabolism > Energy metabolism

[Reactions]
  Succinate + Quinone => Fumarate + Hydroquinone. Quinone + Succinate <=> Hydroquinone + Fumarate (R02164, EC 1.3.5.1). Catalysed by succinate dehydrogenase flavoprotein subunit: SOTONIA1_00628; succinate dehydrogenase iron-sulfur subunit: SOTONIA1_00627; succinate dehydrogenase cytochrome b subunit: SOTONIA1_00629.

[Other genes on the map]
  SOTONIA1_00014: cytochrome bd-II oxidase subunit 1 [K00425; EC 7.1.1.7]
  SOTONIA1_00015: cytochrome bd-II oxidase subunit 2 [K00426; EC 7.1.1.7]
  SOTONIA1_00319: V-type ATP synthase subunit A [K02117; EC 7.1.2.2, 7.2.2.1]
  SOTONIA1_00318: V-type ATP synthase subunit B [K02118]
  SOTONIA1_00317: V-type ATP synthase subunit D [K02120]
  SOTONIA1_00321: V-type ATP synthase subunit E [K02121]
  SOTONIA1_00316: V-type ATP synthase subunit I [K02123]
  SOTONIA1_00315: V-type ATP synthase subunit K [K02124]
  SOTONIA1_00828: inorganic pyrophosphatase [K01507; EC 3.6.1.1]
